Nitrogen metabolism in an organism or community that the file does not name
Subsystem of bin3.mdl (vicru93/Community-scale-metabolic-modelling-in-AD), a genome-scale metabolic model of an organism or community that the file does not name. It holds 4 reactions and 2 genes.
The model file names no subsystems; reactions are grouped by the subsystem or pathway that their identifiers have in BiGG, VMH, KEGG or MetaCyc, so a group may be only a fragment of its pathway.

1. ammonia:NAD+ oxidoreductase, EC 1.7.1.10, 1.7.99.1
   H2O + NAD + NH3 <=> NADH + 2 H+ + Hydroxylamine  (cytosol)
   Genes: bin3.fa_assembly.RAST.CDS.469 and bin3.fa_assembly.RAST.CDS.469_mRNA

2. carbamate hydro-lyase, EC 3.5.1.110, 4.2.1.104
   2 H+ + Carbamate => CO2 + NH3  (cytosol)

3. carbonate hydro-lyase (carbon-dioxide-forming), EC 4.2.1.1
   H2O + CO2 => H+ + H2CO3  (cytosol)

4. nitrite Reductase (Ubiquinole-8, periplasm)
   2 H+ + Nitrite + 3 Ubiquinol-8 => 2 H2O + NH3 + 3 Ubiquinone-8  (cytosol)